Oxidative Phosphorylation in Microbacterium gubbeenense DSM 15944
Subsystem of EMBL GEMs Microbacterium gubbeenense DSM 15944, a genome-scale metabolic model of Microbacterium gubbeenense DSM 15944. It holds 16 reactions and 17 genes.
The model file names no subsystems; reactions are grouped by the subsystem or pathway that their identifiers have in BiGG, VMH, KEGG or MetaCyc, so a group may be only a fragment of its pathway.

1. Cytochrome oxidase bo3 (ubiquinol-8: 4 protons) (periplasm) (CYTBO3_4pp)
   4 H+ [cytosol] + 0.5 O2 [cytosol] + Ubiquinol-8 [cytosol] → H2O [cytosol] + Ubiquinone-8 [cytosol] + 4 H+ [periplasm]

2. D-lactate dehydrogenase (LDH_D2)
   D-Lactate + Ubiquinone-8 → Pyruvate + Ubiquinol-8  (cytosol)
   Genes: dld [WP_029153991_1]

3. Pyruvate oxidase (POX)
   H2O + Pyruvate + Ubiquinone-8 → Acetate + CO2 + Ubiquinol-8  (cytosol)
   Genes: poxB [WP_029152607_1]

4. L-Lactate dehydrogenase (ubiquinone) (L_LACD2), EC 1.1.2.3
   L-Lactate + Ubiquinone-8 → Pyruvate + Ubiquinol-8  (cytosol)
   Genes: G510_RS0102680 [WP_029152342_1]

5. L-Lactate dehydrogenase (menaquinone) (L_LACD3), EC 1.1.2.3
   L-Lactate + Menaquinone 8 → Menaquinol 8 + Pyruvate  (cytosol)
   Genes: G510_RS0102680 [WP_029152342_1]

6. NADH dehydrogenase (menaquinone-8 & 0 protons) (NADH10)
   H+ + Menaquinone 8 + NADH → Menaquinol 8 + NAD+  (cytosol)
   Genes: G510_RS15440 [WP_051216393_1]

7. NADH dehydrogenase (ubiquinone-8 ) (NADH5)
   H+ + NADH + Ubiquinone-8 → NAD+ + Ubiquinol-8  (cytosol)
   Genes: G510_RS15440 [WP_051216393_1]

8. NADH dehydrogenase (demethylmenaquinone-8 & 0 protons) (NADH9)
   2-Demethylmenaquinone 8 + H+ + NADH → 2-Demethylmenaquinol 8 + NAD+  (cytosol)
   Genes: G510_RS15440 [WP_051216393_1]

9. NADPH Quinone Reductase (Ubiquinone-8) (NADPHQR2)
   H+ + NADPH + Ubiquinone-8 → NADP+ + Ubiquinol-8  (cytosol)
   Genes: G510_RS0106545 [WP_029152985_1] or G510_RS0111665 [WP_029153768_1]

10. NADPH Quinone Reductase (Menaquinone-8) (NADPHQR3)
   H+ + Menaquinone 8 + NADPH → Menaquinol 8 + NADP+  (cytosol)
   Genes: G510_RS0111665 [WP_029153768_1]

11. NADPH Quinone Reductase (2-Demethylmenaquinone-8) (NADPHQR4)
   2-Demethylmenaquinone 8 + H+ + NADPH → 2-Demethylmenaquinol 8 + NADP+  (cytosol)
   Genes: G510_RS0111665 [WP_029153768_1]

12. NAD transhydrogenase (NADTRHD), EC 1.6.1.3
   NAD+ + NADPH → NADH + NADP+  (cytosol)
   Genes: G510_RS0112995 [WP_036323418_1]

13. Tetrathionate Dehydrogenase ubiquinone 8  periplasm (TETDHpp3)
   Ubiquinol-8 [cytosol] + Tetrathionate [periplasm] → Ubiquinone-8 [cytosol] + 2 H+ [periplasm] + 2 Thiosulfate [periplasm]

14. Thioredoxin reductase (NADPH) (TRDR), EC 1.8.1.9
   H+ + NADPH + Oxidized thioredoxin → NADP+ + Reduced thioredoxin  (cytosol)
   Genes: G510_RS0108330 [WP_029153263_1] or trxB [WP_029153688_1] or G510_RS0111625 [WP_029153762_1]

15. CYO1a
   2 H+ [cytosol] + 2 Ferricytochrome c [cytosol] + Ubiquinol [cytosol] → 2 H+ [extracellular space] + 2 Ferrocytochrome c C42H53FeN8O6S2 [cytosol] + Ubiquinone [cytosol]
   Genes: qcrC [WP_029152180_1] and qcrB [WP_084644145_1] and qcrA [WP_084644156_1]

16. CYO1b
   0.5 O2 + 2 Ferrocytochrome c C42H53FeN8O6S2 → H2O + 2 Ferricytochrome c  (cytosol)
   Genes: ctaE [WP_029152179_1] and ctaC [WP_029152187_1] and ctaD [WP_051216154_1] and WP_084644217.1